One subsystem of 148942.549 (emmamglass/PATHGENN), a genome-scale metabolic model of Streptococcus equi subsp. equi: 12 reactions and 17 genes.
The model file names no subsystems; reactions are grouped by the subsystem or pathway that their identifiers have in BiGG, VMH, KEGG or MetaCyc, so a group may be only a fragment of its pathway.
Gene identifiers with a prefix, such as hsw:Hsw_PA0101, appear to be sequence matches in KEGG and can belong to other species.

1. ATP:L-homoserine O-phosphotransferase, EC 2.7.1.39
   L-Homoserine + ATP => O-Phospho-L-homoserine + ADP + H+  (cytosol)
   Genes: hsw:Hsw_PA0101 or seq:SZO_09000

2. O-Phospho-L-homoserine phospho-lyase (adding water), EC 4.2.3.1, 4.2.99.2
   H2O + O-Phospho-L-homoserine => L-Threonine + Phosphate  (cytosol)
   Genes: seq:SZO_00470

3. R09800, EC 3.5.4.44
   Ectoine + H2O <=> (2S)-2-acetamido-4-aminobutanoate  (cytosol)
   Genes: ocn:CUC15_04445 or gtn:GTNG_2272

4. L-O-Phosphoserine phosphohydrolase, EC 3.1.3.3
   phosphoserine + H2O => L-Serine + Phosphate  (cytosol)
   Genes: obj:EIO64_02585 or spoa:EQM13_09025 or apo:Arcpr_1465

5. L-Serine Ammonia-Lyase, EC 4.2.1.13, 4.3.1.17, 4.3.1.19
   L-Serine => NH3 + Pyruvate  (cytosol)
   Genes: seq:SZO_19160 or sezo:SeseC_02580

6. 5,10-Methylenetetrahydrofolate:glycine hydroxymethyltransferase, EC 2.1.2.1
   L-Serine + Tetrahydrofolate <=> H2O + Glycine + 5-10-Methylenetetrahydrofolate  (cytosol)
   Genes: sezo:SeseC_01353

7. dihydrolipoylprotein:NAD+ oxidoreductase, EC 1.8.1.4
   Dihydrolipolprotein + NAD <=> Lipoylprotein + NADH + H+  (cytosol)
   Genes: sezo:SeseC_01576

8. Homoserine Dehydrogenase, EC 1.1.1.3
   NAD + L-Homoserine <=> NADH + H+ + L-Aspartate4-semialdehyde  (cytosol)
   Genes: seq:SZO_08990

9. Aspartate-Semialdehyde Dehydrogenase, EC 1.2.1.11
   NADPH + 4-Phospho-L-aspartate + H+ <=> NADP + L-Aspartate4-semialdehyde + Phosphate  (cytosol)
   Genes: seq:SZO_10130 or kci:CKCE_0405

10. L-2,4-diaminobutyrate:2-oxoglutarate 4-aminotransferase, EC 2.6.1.-, 2.6.1.76
   L-Glutamate + L-Aspartate4-semialdehyde <=> L-2,4-Diaminobutyrate + 2-Oxoglutarate  (cytosol)
   Genes: pbh:AAW51_2718

11. Homoserine Dehydrogenase, EC 1.1.1.3
   NADP + L-Homoserine <=> NADPH + H+ + L-Aspartate4-semialdehyde  (cytosol)
   Genes: seq:SZO_08990

12. Aspartate Kinase, EC 2.7.2.4
   ATP + L-Aspartate <=> ADP + 4-Phospho-L-aspartate  (cytosol)
   Genes: seu:SEQ_1955

Subsystem: Glycine, serine and threonine metabolism